blankName (saracardoso/Metabolic_Models): Transport reactions (part 19 of 22)
Organism: Homo sapiens
4034 reactions and 586 genes.

3386. Transport of 3, 5-Diiodo-L-Tyrosine
   3,5-diiodo-L-tyrosine [cytosol] + Na+ [extracellular] <-> Na+ [cytosol] + 3,5-diiodo-L-tyrosine [extracellular]

3387. Transport of 13-Cis-Retinoate
   13-cis-retinoate [cytosol] <-> 13-cis-retinoate [extracellular]

3388. Transport of 9-Cis-Retinoate
   9-cis-retinoate [cytosol] <-> 9-cis-retinoate [extracellular]

3389. 2, 5-Dihydroxybenzoate Diffusion, Cytosol
   2,5-dihydroxybenzoate [cytosol] <-> 2,5-dihydroxybenzoate [extracellular]

3390. Formyl-N-Acetyl-5-Methoxykynurenamine Diffusion, Cytosol
   formyl-N-acetyl-5-methoxykynurenamine [cytosol] <-> formyl-N-acetyl-5-methoxykynurenamine [extracellular]

3391. Peroxynitrite Diffusion, Cytosol
   peroxynitrite [cytosol] <-> peroxynitrite [extracellular]
   Evidence: PMID 19267456

3392. Transport of HomocysteineThiolactone
   homocysteine-thiolactone [cytosol] <-> homocysteine-thiolactone [extracellular]
   Evidence: PMID 22406444

3393. Transport (ATP-Dependent) into Extracellular Space
   ATP [cytosol] + gamma-glutamyl-cysteine [cytosol] + H2O [cytosol] -> ADP [cytosol] + H+ [cytosol] + Pi [cytosol] + gamma-glutamyl-cysteine [extracellular]
   Evidence: PMID 12897433

3394. Melatonin Diffusion, Cytosol
   melatonin [cytosol] -> melatonin [extracellular]
   Evidence: PMID 15649735

3395. 6-Hydroxymelatonin Diffusion, Cytosol
   6-hydroxymelatonin [cytosol] -> 6-hydroxymelatonin [extracellular]

3396. Assumed Passive Diffusion into Extracellular Space
   picolinic acid [cytosol] <-> picolinic acid [extracellular]

3397. Assumed Passive Diffusion into Extracellular Space
   uroporphyrin I [cytosol] <-> uroporphyrin I [extracellular]

3398. Assumed Passive Diffusion into Extracellular Space
   porphobilinogen [cytosol] <-> porphobilinogen [extracellular]

3399. Assumed Passive Diffusion into Extracellular Space
   propane-1,2-diol [cytosol] <-> propane-1,2-diol [extracellular]

3400. Assumed Passive Diffusion into Extracellular Space
   S-adenosylmethioninamine [cytosol] -> S-adenosylmethioninamine [extracellular]
   Evidence: PMID 12031851 Closed in the default model.

3401. Assumed Passive Diffusion into Extracellular Space
   L-xylulose [cytosol] <-> L-xylulose [extracellular]

3402. Assumed Passive Diffusion into Extracellular Space
   D-xylulose [cytosol] <-> D-xylulose [extracellular]

3403. Assumed Passive Diffusion into Extracellular Space
   D-gluconic acid [cytosol] <-> D-gluconic acid [extracellular]

3404. Assumed Passive Diffusion into Extracellular Space
   malonic-dialdehyde [cytosol] <-> malonic-dialdehyde [extracellular]
   Evidence: PMID 7132582

3405. Assumed Passive Diffusion into Extracellular Space
   imidazole-4-acetate [extracellular] <-> imidazole-4-acetate [cytosol]

3406. Passive Diffusion into Extracellular Space
   sphinganine [extracellular] <-> sphinganine [cytosol]
   Evidence: PMID 16009329, 25133174

3407. MAR08737
   sphinganine [cytosol] <-> sphinganine [endoplasmic reticulum]
   MetaNetX MNXR104483

3408. Assumed Passive Diffusion into Extracellular Space
   2-arachidonoylglycerol [cytosol] <-> 2-arachidonoylglycerol [extracellular]
   Evidence: PMID 16808043, 25817877

3409. Transport (ATP-Dependent) into Extracellular Space
   12,13-hydroxyoctadec-9(z)-enoate [cytosol] + ATP [cytosol] + H2O [cytosol] -> ADP [cytosol] + H+ [cytosol] + Pi [cytosol] + 12,13-hydroxyoctadec-9(z)-enoate [extracellular]
   Evidence: PMID 9831619, 5555776, 23104810

3410. Transport (ATP-Dependent) into Extracellular Space
   9,10-hydroxyoctadec-12(Z)-enoate [cytosol] + ATP [cytosol] + H2O [cytosol] -> ADP [cytosol] + H+ [cytosol] + Pi [cytosol] + 9,10-hydroxyoctadec-12(Z)-enoate [extracellular]
   Evidence: PMID 9831619, 5555776, 23104810

3411. Transport to Extracellular Space
   fructose-1,6-bisphosphate [cytosol] <-> fructose-1,6-bisphosphate [extracellular]

3412. Transport of Cocaine
   cocaine [extracellular] <-> cocaine [cytosol]

3413. Transport of Cocaine, Endoplasmic Reticulum
   cocaine [cytosol] -> cocaine [endoplasmic reticulum] Closed in the default model.

3414. Transport of 5-Amino-2-Oxopentanoic Acid, Peroxisome
   5-amino-2-oxopentanoic acid [peroxisome] <-> 5-amino-2-oxopentanoic acid [cytosol]

3415. Transport of 5-Amino-2-Oxopentanoic Acid, Extracellular
   5-amino-2-oxopentanoic acid [cytosol] <-> 5-amino-2-oxopentanoic acid [extracellular]

3416. Transport of Lanosterol, Endoplasmic Reticulum
   lanosterol [endoplasmic reticulum] -> lanosterol [cytosol] Closed in the default model.

3417. Transport of Lanosterol
   lanosterol [cytosol] -> lanosterol [extracellular]
   Evidence: PMID 10998465
   MetaNetX MNXR101014

3418. Dopamine 4-0-Sulfate Transport (Diffusion)
   Dopamine 4-O-Sulphate [cytosol] -> Dopamine 4-O-Sulphate [extracellular]
   Evidence: PMID 23826355

3419. Dopamine 4-O-Glucuronide Transport, EC 3.6.3.44
   ATP [cytosol] + H2O [cytosol] + Dopamine-4-O-Glucuronide [cytosol] -> ADP [cytosol] + H+ [cytosol] + Pi [cytosol] + Dopamine-4-O-Glucuronide [extracellular]
   Genes: ABCC1

3420. Dopamine 3-O-Glucuronide Transport, EC 3.6.3.44
   ATP [cytosol] + H2O [cytosol] + Dopamine-3-O-Glucuronide [cytosol] -> ADP [cytosol] + H+ [cytosol] + Pi [cytosol] + Dopamine-3-O-Glucuronide [extracellular]
   Genes: ABCC1
   Evidence: PMID 8640791

3421. Transport of 5-S-Glutathionyl-L-Dopa, EC 3.6.3.44
   5-S-glutathionyl-L-dopa [cytosol] + ATP [cytosol] + H2O [cytosol] -> ADP [cytosol] + H+ [cytosol] + Pi [cytosol] + 5-S-glutathionyl-L-dopa [extracellular]
   Genes: RALBP1 or ABCC1
   Evidence: PMID 9164836

3422. Transport of 5-S-Cysteinyldopa
   5-S-cysteinyldopa [cytosol] -> 5-S-cysteinyldopa [extracellular] Closed in the default model.

3423. Transport of 4-S-Glutathionyl-5, 6-Dihydroxyindoline
   ATP [cytosol] + H2O [cytosol] + 4-S-Glutathionyl-5,6-Dihydroxyindoline [cytosol] -> ADP [cytosol] + H+ [cytosol] + Pi [cytosol] + 4-S-Glutathionyl-5,6-Dihydroxyindoline [extracellular] Closed in the default model.

3424. Transport of 5-S-Cysteinyldopamine
   5-S-Cysteinyldopamine [cytosol] -> 5-S-Cysteinyldopamine [extracellular] Closed in the default model.

3425. Transport of 5-S-Glutathionyl-Dopamine, EC 3.6.3.44
   5-S-glutathionyl-dopamine [cytosol] + ATP [cytosol] + H2O [cytosol] -> ADP [cytosol] + H+ [cytosol] + Pi [cytosol] + 5-S-glutathionyl-dopamine [extracellular]
   Genes: RALBP1 or ABCC1

3426. Transport of 6, 7-Dihydroxy-1, 2, 3, 4-Tetrahydroisoquinoline
   6,7-dihydroxy-1,2,3,4-tetrahydroisoquinoline [cytosol] -> 6,7-dihydroxy-1,2,3,4-tetrahydroisoquinoline [extracellular]
   Evidence: PMID 8420138 Closed in the default model.

3427. Transport of 6, 7-Dihydroxy-1, 2, 3, 4-Tetrahydroisoquinoline
   1,2-dehydrosalsolinol [cytosol] <-> 1,2-dehydrosalsolinol [extracellular]
   Evidence: PMID 8420138

3428. Ganglioside Ga1 (Asialo Gm1) Endocytosis
   GA1 [extracellular] -> GA1 [lysosome]

3429. Lactosylceramide Endocytosis
   Galactosyl Glucosyl Ceramide [extracellular] -> Galactosyl Glucosyl Ceramide [Golgi apparatus] Closed in the default model.

3430. Lactosylceramide Endocytosis
   Galactosyl Glucosyl Ceramide [extracellular] -> Galactosyl Glucosyl Ceramide [lysosome] Closed in the default model.

3431. Ganglioside Gd3 Endocytosis
   GD3 [extracellular] -> GD3 [Golgi apparatus]

3432. Ganglioside Gd3 Endocytosis
   GD3 [extracellular] -> GD3 [lysosome] Closed in the default model.

3433. Transport of Gd3, Lysosomal
   GD3 [lysosome] -> GD3 [cytosol]

3434. Ganglioside Gm1 Endocytosis
   Ganglioside Gm1 [extracellular] -> Ganglioside Gm1 [lysosome]

3435. Ganglioside Gm2 Endocytosis
   GM2 [extracellular] -> GM2 [Golgi apparatus]

3436. Ganglioside Gm2 Endocytosis
   GM2 [extracellular] -> GM2 [lysosome]

3437. Omega Hydroxy Testosterone Transport
   19-hydroxytestosterone [cytosol] <-> 19-hydroxytestosterone [endoplasmic reticulum]

3438. UDPgalactose Transport (Nuclear)
   UDP-galactose [cytosol] -> UDP-galactose [nucleus] Closed in the default model.

3439. UDPgalactose Transport, Endoplasmatic Reticulum
   UDP-galactose [cytosol] -> UDP-galactose [endoplasmic reticulum] Closed in the default model.

3440. Fatty Acid Intracellular Transport, Mitochondrial
   (9Z,12Z,15Z,18Z)-tetracosatetraenoyl-CoA [cytosol] <-> (9Z,12Z,15Z,18Z)-tetracosatetraenoyl-CoA [mitochondria]

3441. Fatty Acid Intracellular Transport, Mitochondrial
   (6Z,9Z,12Z,15Z,18Z)-tetracosapentaenoyl-CoA [cytosol] <-> (6Z,9Z,12Z,15Z,18Z)-tetracosapentaenoyl-CoA [mitochondria]

3442. Fatty Acid Intracellular Transport, Mitochondrial
   (9Z,12Z,15Z,18Z,21Z)-tetracosapentaenoyl-CoA [cytosol] <-> (9Z,12Z,15Z,18Z,21Z)-tetracosapentaenoyl-CoA [mitochondria]

3443. Transport of 3, 4-Dihydroxyphenylethanol via Passive Diffusion
   3,4-Dihydroxyphenylethanol [extracellular] <-> 3,4-Dihydroxyphenylethanol [cytosol]

3444. Galactocerebroside Intracellular Transport
   D-galactosyl-N-acylsphingosine [cytosol] -> D-galactosyl-N-acylsphingosine [endoplasmic reticulum] Closed in the default model.

3445. Galactocerebroside Intracellular Transport
   D-galactosyl-N-acylsphingosine [cytosol] -> D-galactosyl-N-acylsphingosine [nucleus] Closed in the default model.

3446. Ceramide Transport Protei
   ceramide pool [cytosol] -> ceramide pool [nucleus] Closed in the default model.

3447. Transport of Gd1A
   GD1a [Golgi apparatus] -> GD1a [cytosol] Closed in the default model.

3448. ADP/ATP Transporter, Golgi
   ADP [Golgi apparatus] + ATP [cytosol] -> ADP [cytosol] + ATP [Golgi apparatus] Closed in the default model.

3449. Transport of Gd1B
   GD1b [cytosol] <-> GD1b [lysosome]

3450. Adenosine 3', 5'-Bisphosphate Lysosome Transport
   PAP [lysosome] -> PAP [cytosol] Closed in the default model.

3451. Glucuronidated bile acid excretion (CA-24G)
   ATP [cytosol] + H2O [cytosol] + Cholic acid-24glucuronide, CA-24G [cytosol] -> ADP [cytosol] + H+ [cytosol] + Pi [cytosol] + Cholic acid-24glucuronide, CA-24G [extracellular]
   Genes: ABCC2 or ABCC3 or ABCG2
   Evidence: PMID 10529008, 25210150 Closed in the default model.

3452. Glucuronidated Compound Transport (CA-24G)
   Cholic acid-24glucuronide, CA-24G [cytosol] -> Cholic acid-24glucuronide, CA-24G [endoplasmic reticulum] Closed in the default model.

3453. Glucuronidated bile acid excretion (CDCA-24G)
   ATP [cytosol] + H2O [cytosol] + Chenodeoxycholic acid-24glucuronide, CDCA-24G [cytosol] -> ADP [cytosol] + H+ [cytosol] + Pi [cytosol] + Chenodeoxycholic acid-24glucuronide, CDCA-24G [extracellular]
   Genes: ABCC2 or ABCB11 or ABCC3 or ABCG2
   Evidence: PMID 10529008, 25210150 Closed in the default model.

3454. Glucuronidated Compound Transport (CDCA-24G)
   Chenodeoxycholic acid-24glucuronide, CDCA-24G [cytosol] -> Chenodeoxycholic acid-24glucuronide, CDCA-24G [endoplasmic reticulum] Closed in the default model.

3455. Glucuronidated bile acid excretion (CDCA-3G)
   ATP [cytosol] + H2O [cytosol] + Chenodeoxycholic acid-3glucuronide, CDCA-3G [cytosol] -> ADP [cytosol] + H+ [cytosol] + Pi [cytosol] + Chenodeoxycholic acid-3glucuronide, CDCA-3G [extracellular]
   Genes: ABCC2 or ABCB11 or ABCC3 or ABCG2
   Evidence: PMID 10529008, 25210150 Closed in the default model.

3456. Glucuronidated Compound Transport (CDCA-3G)
   Chenodeoxycholic acid-3glucuronide, CDCA-3G [cytosol] -> Chenodeoxycholic acid-3glucuronide, CDCA-3G [endoplasmic reticulum] Closed in the default model.

3457. Glucuronidated bile acid excretion (DCA-24g)
   ATP [cytosol] + H2O [cytosol] + Deoxycholic acid-24glucuronide, CDA-24G [cytosol] -> ADP [cytosol] + H+ [cytosol] + Pi [cytosol] + Deoxycholic acid-24glucuronide, CDA-24G [extracellular]
   Genes: ABCC2 or ABCB11 or ABCC3 or ABCG2
   Evidence: PMID 10529008, 25210150 Closed in the default model.

3458. Glucuronidated Compound Transport (DCA-24g)
   Deoxycholic acid-24glucuronide, CDA-24G [cytosol] -> Deoxycholic acid-24glucuronide, CDA-24G [endoplasmic reticulum] Closed in the default model.

3459. Glucuronidated bile acid excretion (DCA-3G)
   ATP [cytosol] + H2O [cytosol] + Deoxycholic acid-3glucuronide, CDA-3G [cytosol] -> ADP [cytosol] + H+ [cytosol] + Pi [cytosol] + Deoxycholic acid-3glucuronide, CDA-3G [extracellular]
   Genes: ABCC2 or ABCB11 or ABCC3 or ABCG2
   Evidence: PMID 10529008, 25210150 Closed in the default model.

3460. Glucuronidated Compound Transport (DCA-3G)
   Deoxycholic acid-3glucuronide, CDA-3G [cytosol] -> Deoxycholic acid-3glucuronide, CDA-3G [endoplasmic reticulum] Closed in the default model.

3461. Glucuronidated bile acid excretion (HCA-24G)
   ATP [cytosol] + H2O [cytosol] + Hyocholic acid-24glucuronide, HCA-24G [cytosol] -> ADP [cytosol] + H+ [cytosol] + Pi [cytosol] + Hyocholic acid-24glucuronide, HCA-24G [extracellular]
   Genes: ABCC2 or ABCB11 or ABCC3 or ABCG2
   Evidence: PMID 10529008, 25210150 Closed in the default model.

3462. Glucuronidated Compound Transport (HCA-24G)
   Hyocholic acid-24glucuronide, HCA-24G [cytosol] -> Hyocholic acid-24glucuronide, HCA-24G [endoplasmic reticulum] Closed in the default model.

3463. Glucuronidated bile acid excretion (HCA-6G)
   ATP [cytosol] + H2O [cytosol] + Hyocholic acid-6glucuronide, HCA-6G [cytosol] -> ADP [cytosol] + H+ [cytosol] + Pi [cytosol] + Hyocholic acid-6glucuronide, HCA-6G [extracellular]
   Genes: ABCC2 or ABCB11 or ABCC3 or ABCG2
   Evidence: PMID 10529008, 25210150 Closed in the default model.

3464. Glucuronidated Compound Transport (HCA-6G)
   Hyocholic acid-6glucuronide, HCA-6G [cytosol] -> Hyocholic acid-6glucuronide, HCA-6G [endoplasmic reticulum] Closed in the default model.

3465. Glucuronidated bile acid excretion (HDCA-24G)
   ATP [cytosol] + H2O [cytosol] + Hyodeoxycholic acid-24glucuronide, HDCA-24G [cytosol] -> ADP [cytosol] + H+ [cytosol] + Pi [cytosol] + Hyodeoxycholic acid-24glucuronide, HDCA-24G [extracellular]
   Genes: ABCC2 or ABCB11 or ABCC3 or ABCG2
   Evidence: PMID 10529008, 25210150 Closed in the default model.

3466. Glucuronidated Compound Transport (HDCA-24G)
   Hyodeoxycholic acid-24glucuronide, HDCA-24G [cytosol] -> Hyodeoxycholic acid-24glucuronide, HDCA-24G [endoplasmic reticulum] Closed in the default model.

3467. Glucuronidated bile acid excretion (HDCA-6G)
   ATP [cytosol] + H2O [cytosol] + Hyodeoxycholic acid-6glucuronide, HDCA-6G [cytosol] -> ADP [cytosol] + H+ [cytosol] + Pi [cytosol] + Hyodeoxycholic acid-6glucuronide, HDCA-6G [extracellular]
   Genes: ABCC2 or ABCB11 or ABCC3 or ABCG2
   Evidence: PMID 10529008, 25210150 Closed in the default model.

3468. Glucuronidated Compound Transport (HDCA-6G)
   Hyodeoxycholic acid-6glucuronide, HDCA-6G [cytosol] -> Hyodeoxycholic acid-6glucuronide, HDCA-6G [endoplasmic reticulum] Closed in the default model.

3469. Glucuronidated bile acid excretion (LCA-24G)
   ATP [cytosol] + H2O [cytosol] + Lithocholic acid-24glucuronide, CDCA-24G [cytosol] -> ADP [cytosol] + H+ [cytosol] + Pi [cytosol] + Lithocholic acid-24glucuronide, CDCA-24G [extracellular]
   Genes: ABCC2 or ABCB11 or ABCC3 or ABCG2
   Evidence: PMID 10529008, 25210150 Closed in the default model.

3470. Glucuronidated Compound Transport (LCA-24G)
   Lithocholic acid-24glucuronide, CDCA-24G [cytosol] -> Lithocholic acid-24glucuronide, CDCA-24G [endoplasmic reticulum] Closed in the default model.

3471. Glucuronidated bile acid excretion (LCA-3G)
   ATP [cytosol] + H2O [cytosol] + Lithocholic acid-3glucuronide, CDCA-3G [cytosol] -> ADP [cytosol] + H+ [cytosol] + Pi [cytosol] + Lithocholic acid-3glucuronide, CDCA-3G [extracellular]
   Genes: ABCC2 or ABCB11 or ABCC3 or ABCG2
   Evidence: PMID 10529008, 25210150 Closed in the default model.

3472. Glucuronidated Compound Transport (LCA-3G)
   Lithocholic acid-3glucuronide, CDCA-3G [cytosol] -> Lithocholic acid-3glucuronide, CDCA-3G [endoplasmic reticulum] Closed in the default model.

3473. Bile salt transport (hyodeoxycholic acid)
   hyodeoxycholate [cytosol] -> hyodeoxycholate [endoplasmic reticulum]
   Evidence: PMID 15975683 Closed in the default model.

3474. 1A25HVITD2tm
   1-alpha,25-dihydroxyvitamin D2 [mitochondria] -> 1-alpha,25-dihydroxyvitamin D2 [cytosol] Closed in the default model.

3475. 1A25HVITD2t
   1-alpha,25-dihydroxyvitamin D2 [cytosol] -> 1-alpha,25-dihydroxyvitamin D2 [extracellular] Closed in the default model.

3476. Htmi
   H+ [inner mitochondria] -> H+ [mitochondria]
   Genes: SLC25A14 or UCP1 or SLC25A27 or UCP3 or UCP2
   MetaNetX MNXR100765 Closed in the default model.

3477. MAR10023
   biomass [cytosol] -> biomass [extracellular]

3478. acyl-CoA pool transport (Cytosol to Peroxisome)
   acyl-CoA pool [cytosol] <-> acyl-CoA pool [peroxisome]

3479. TAG-chylomicron pool transport (Cytosol to Extracellular)
   TAG-chylomicron pool [cytosol] -> TAG-chylomicron pool [extracellular]

3480. TAG-chylomicron pool transport (Cytosol to Lysosome)
   TAG-chylomicron pool [cytosol] <-> TAG-chylomicron pool [lysosome]

3481. 1,2-diacylglycerol-LD-PC pool transport(Cytosol to Golgi apparatus)
   1,2-diacylglycerol-LD-PC pool [cytosol] <-> 1,2-diacylglycerol-LD-PC pool [Golgi apparatus]

3482. 1,2-diacylglycerol-LD-PC pool transport(Cytosol to Nucleus)
   1,2-diacylglycerol-LD-PC pool [cytosol] <-> 1,2-diacylglycerol-LD-PC pool [nucleus]

3483. 1,2-diacylglycerol-LD-PC pool transport(Cytosol to Extracellular)
   1,2-diacylglycerol-LD-PC pool [cytosol] -> 1,2-diacylglycerol-LD-PC pool [extracellular]

3484. 1,2-diacylglycerol-LD-PI pool transport(Cytosol to Extracellular)
   1,2-diacylglycerol-LD-PI pool [cytosol] <-> 1,2-diacylglycerol-LD-PI pool [nucleus]

3485. CDP-diacylglycerol-CL pool transport(Cytosol to Mitochondria)
   CDP-diacylglycerol-CL pool [cytosol] <-> CDP-diacylglycerol-CL pool [mitochondria]

3486. fatty acid-chylomicron pool transport(Cytosol to Extracellular)
   fatty acid-chylomicron pool [cytosol] -> fatty acid-chylomicron pool [extracellular]

3487. fatty acid-VLDL pool transport(Cytosol to Extracellular)
   fatty acid-VLDL pool [cytosol] -> fatty acid-VLDL pool [extracellular]

3488. phosphatidate-LD-PI pool transport(Cytosol to Mitochondria)
   phosphatidate-LD-PI pool [cytosol] -> phosphatidate-LD-PI pool [mitochondria] Closed in the default model.

3489. phosphatidate-LD-PI pool transport(Cytosol to Endoplasmic reticulum)
   phosphatidate-LD-PI pool [cytosol] <-> phosphatidate-LD-PI pool [endoplasmic reticulum]

3490. protein transport (Cytosol to Endoplasmic reticulum)
   [protein] [cytosol] <-> [protein] [endoplasmic reticulum]

3491. N-formyl-L-glutamate transport (Cytosol to Extracellular)
   N-formyl-L-glutamate [cytosol] -> N-formyl-L-glutamate [extracellular] Closed in the default model.

3492. MAR10100
   ATP [cytosol] + H2O [cytosol] + taurodehydrocholic acid [cytosol] -> ADP [cytosol] + H+ [cytosol] + Pi [cytosol] + taurodehydrocholic acid [extracellular]
   Genes: ABCB11 or ABCC3
   Evidence: PMID 17404808, 19498215 Closed in the default model.

3493. MAR10101
   ATP [cytosol] + H2O [cytosol] + taurohyocholic acid [cytosol] -> ADP [cytosol] + H+ [cytosol] + Pi [cytosol] + taurohyocholic acid [extracellular]
   Genes: ABCB11 or ABCC3
   Evidence: PMID 17404808, 19498215 Closed in the default model.

3494. MAR10102
   ATP [cytosol] + H2O [cytosol] + glycohyocholic acid [cytosol] -> ADP [cytosol] + H+ [cytosol] + Pi [cytosol] + glycohyocholic acid [extracellular]
   Genes: ABCB11 or ABCC3
   Evidence: PMID 17404808, 19498215 Closed in the default model.

3495. MAR10109
   ATP [cytosol] + H2O [cytosol] + glycodehydrocholic acid [cytosol] -> ADP [cytosol] + H+ [cytosol] + Pi [cytosol] + glycodehydrocholic acid [extracellular]
   Genes: ABCB11 or ABCC3
   Evidence: PMID 17404808, 19498215 Closed in the default model.

3496. MAR10117
   ATP [cytosol] + H2O [cytosol] + tauro-omega-muricholic acid [cytosol] -> ADP [cytosol] + H+ [cytosol] + Pi [cytosol] + tauro-omega-muricholic acid [extracellular]
   Genes: ABCB11 or ABCC3
   Evidence: PMID 17404808, 19498215 Closed in the default model.

3497. MAR10126
   ATP [cytosol] + H2O [cytosol] + glycohyodeoxycholic acid [cytosol] -> ADP [cytosol] + H+ [cytosol] + Pi [cytosol] + glycohyodeoxycholic acid [extracellular]
   Genes: ABCB11 or ABCC3
   Evidence: PMID 17404808, 19498215 Closed in the default model.

3498. MAR00025
   activation-ppara [nucleus] -> activation-ppara [cytosol]
   Genes: ME1 or TRIB3 or SULT2A1 or HMGCS1 or G0S2 or SLC27A1 or GLIPR1 or RGL1 or TNFRSF21 or TIAM2 or PLIN2 or NPAS2 or TXNRD1
   Evidence: PMID 12505311, 14999402, 19710929, 17604218, 16476485, 18288277, 16503871, 10529898, 11330046 Closed in the default model.

3499. MAR00030
   activation-ppara [cytosol] -> activation-ppara [nucleus]
   Genes: PDK4 or ABCB4 or FAS or SREBF1 or SCD or PLTP or SULT2A1 or CBX1 or CPT1A or APOA5 or EHHADH or ACADM or APOA1 or SLC27A1 or HMGCS2 or FADS2 or CD36 or MTTP or PLIN2 or FADS1 or ACSL1 or UGT2B4 or CPT2 or APOA2 or ACOX1 or FABP1 or ABCA1 or PLIN1 or PEX11A or SLC27A4 or GPD1 or ANGPTL4 or FASN or LPL or CIDEA or PNPLA2 or DGAT1 or PDIA2 or CYP4A11 or ACACA
   Evidence: PMID 12505311, 14999402, 19710929, 17604218, 16476485, 18288277, 16503871, 10529898, 11330046 Closed in the default model.

3500. MAR01592
   7alpha,12alpha-dihydroxycholest-4-en-3-one [endoplasmic reticulum] + ATP [endoplasmic reticulum] + H2O [endoplasmic reticulum] -> 7alpha,12alpha-dihydroxycholest-4-en-3-one [cytosol] + ADP [endoplasmic reticulum] + H+ [endoplasmic reticulum] + Pi [endoplasmic reticulum]
   Evidence: PMID 12543708
   MetaNetX MNXR105428 Closed in the default model.

3501. MAR01593
   7alpha,12alpha-dihydroxycholest-4-en-3-one [cytosol] <-> 7alpha,12alpha-dihydroxycholest-4-en-3-one [endoplasmic reticulum]
   Evidence: PMID 12543708
   MetaNetX MNXR105235

3502. Transport of 7Alpha, 12Alpha-Dihydroxycholest-4-En-3-One, Active Transport
   7alpha,12alpha-dihydroxycholest-4-en-3-one [cytosol] + ATP [cytosol] + H2O [cytosol] -> ADP [cytosol] + H+ [cytosol] + Pi [cytosol] + 7alpha,12alpha-dihydroxycholest-4-en-3-one [extracellular]
   Genes: ABCB11 or ABCC3 or ABCC11
   Evidence: PMID 19498215 Closed in the default model.

3503. MAR09581
   guanidine [cytosol] -> guanidine [extracellular]
   Genes: SLC22A3 or SLC22A1 Closed in the default model.

3504. MAR09582
   guanidine [extracellular] + H+ [extracellular] -> guanidine [cytosol] + H+ [cytosol]
   Genes: SLC47A1 or SLC47A2 Closed in the default model.

3505. MAR09583
   metformin [cytosol] -> metformin [extracellular]
   Genes: SLC22A2 or SLC22A1 Closed in the default model.

3506. MAR09584
   H+ [extracellular] + metformin [extracellular] -> H+ [cytosol] + metformin [cytosol]
   Genes: SLC47A1 or SLC47A2 Closed in the default model.

3507. MAR00018
   cholesterol [cytosol] <-> cholesterol [extracellular]
   Genes: NPC1L1
   Rhea 39750, 39747; MetaNetX MNXR96700

3508. MAR00019
   cholesterol-ester pool [extracellular] -> cholesterol-ester pool [lysosome]
   Genes: SCARB1

3509. MAR03597
   cholesterol-ester pool [lysosome] -> cholesterol-ester pool [endoplasmic reticulum]

3510. MAR00020
   cholesterol-ester pool [cytosol] <-> cholesterol-ester pool [endoplasmic reticulum]

3511. MAR00444
   glycerol [cytosol] <-> glycerol [extracellular]
   Genes: AQP7 or AQP3 or AQP7B
   Evidence: PMID 9124577
   Rhea 29678, 29675; MetaNetX MNXR100343

3512. Water And Glycerol Transport by Aqp
   glycerol [extracellular] + H2O [extracellular] -> glycerol [cytosol] + H2O [cytosol]
   Genes: AQP9 or AQP10 or AQP7 or AQP3 Closed in the default model.

3513. MAR00446
   glycerol [cytosol] <-> glycerol [mitochondria]
   Evidence: PMID 9124577
   Rhea 29678, 29675; MetaNetX MNXR100343

3514. MAR00469
   ATP [cytosol] + H2O [cytosol] + PE-LD pool [cytosol] -> ADP [cytosol] + H+ [cytosol] + PE-LD pool [extracellular] + Pi [cytosol]
   Evidence: PMID 12663868, 16622704, 17404808 Closed in the default model.

3515. Phosphatidylethanolamine Flippase, EC 3.6.3.1
   ATP [cytosol] + H2O [cytosol] + PE-LD pool [extracellular] -> ADP [cytosol] + H+ [cytosol] + PE-LD pool [cytosol] + Pi [cytosol]
   Genes: ABCB4 or ATP8A1 or ATP10A
   Evidence: PMID 10198212, 10856717, 11353404
   MetaNetX MNXR102477 Closed in the default model.

3516. MAR08528
   PE-LD pool [cytosol] -> PE-LD pool [mitochondria]
   MetaNetX MNXR102505 Closed in the default model.

3517. MAR00464
   PE-LD pool [cytosol] -> PE-LD pool [endoplasmic reticulum]
   MetaNetX MNXR102505 Closed in the default model.

3518. Phosphatidylethanolamine Flippase, EC 3.6.3.1
   ATP [cytosol] + H2O [cytosol] + PE-LD pool [cytosol] -> ADP [cytosol] + H+ [cytosol] + PE-LD pool [mitochondria] + Pi [cytosol]
   Genes: ATP8A1 or ATP10A
   Evidence: PMID 10198212, 10856717, 11353404
   MetaNetX MNXR102479

3519. Phosphatidylethanolamine Transport, EC 2.3.1.12
   PE-LD pool [extracellular] <-> PE-LD pool [cytosol]
   Evidence: PMID 11591435, 12814641, 15599942, 1679347, 7487879, 8188243
   MetaNetX MNXR102505

3520. MAR01910
   ATP [endoplasmic reticulum] + cholesterol [endoplasmic reticulum] + H2O [endoplasmic reticulum] -> ADP [endoplasmic reticulum] + cholesterol [cytosol] + H+ [endoplasmic reticulum] + Pi [endoplasmic reticulum]
   Evidence: PMID 15209530
   Rhea 39052, 39051; MetaNetX MNXR96713 Closed in the default model.

3521. MAR01911
   ATP [cytosol] + cholesterol [cytosol] + H2O [cytosol] -> ADP [cytosol] + cholesterol [extracellular] + H+ [cytosol] + Pi [cytosol]
   Genes: (ABCG5 and ABCG8) or ABCA1 or ABCG1
   Evidence: PMID 12663868, 16622704, 17404808
   Rhea 39052, 39051; MetaNetX MNXR96713

3522. MAR01919, EC 2.8.2.2
   cholesterol + PAPS -> cholesterol-sulfate + H+ + PAP  (cytosol)
   Genes: SULT2B1 or SULT1A3
   KEGG R08977; MetaNetX MNXR112464

3523. MAR07949
   cholesterol-sulfate [cytosol] <-> cholesterol-sulfate [endoplasmic reticulum]

3524. Transport of Cholesterol Sulfate, Extracellular Space, within Lipoproteins
   cholesterol-sulfate [cytosol] -> cholesterol-sulfate [extracellular]
   Evidence: PMID 10998465

3525. MAR01915
   cholesterol [cytosol] -> cholesterol [mitochondria]
   Rhea 39750, 39747 Closed in the default model.

3526. MAR05046
   cholesterol [lysosome] <-> cholesterol [mitochondria]
   Genes: STARD3
   Rhea 39750, 39747; MetaNetX MNXR96700

3527. MAR01917
   cholesterol [cytosol] <-> cholesterol [lysosome]
   Genes: HDLBP or NPC1
   Rhea 39750, 39747; MetaNetX MNXR96700

3528. MAR05045
   cholesterol [lysosome] <-> cholesterol [endoplasmic reticulum]
   Rhea 39750, 39747

3529. Cholesterol Intracellular Transport
   cholesterol [endoplasmic reticulum] -> cholesterol [mitochondria]
   Evidence: PMID 12370263, 12770731
   Rhea 39750, 39747; MetaNetX MNXR96700 Closed in the default model.

3530. ATP-Binding Cassette (ABC) Tcdb:3.A.1.204.5
   ATP [endoplasmic reticulum] + cholesterol [endoplasmic reticulum] + H2O [endoplasmic reticulum] -> ADP [endoplasmic reticulum] + cholesterol [extracellular] + H+ [endoplasmic reticulum] + Pi [endoplasmic reticulum]
   Genes: ABCG5 and ABCG8
   Evidence: PMID 15209530
   Rhea 39052, 39051; MetaNetX MNXR96713 Closed in the default model.

3531. MAR01916
   cholesterol [cytosol] <-> cholesterol [Golgi apparatus]
   Genes: HDLBP or NPC1
   Rhea 39750, 39747

3532. MAR08661
   ATP [cytosol] + cholesterol [Golgi apparatus] + H2O [cytosol] -> ADP [cytosol] + cholesterol [cytosol] + H+ [cytosol] + Pi [cytosol]
   Genes: ABCA1
   Rhea 39052, 39051; MetaNetX MNXR96717

3533. MAR01530
   cholesterol [cytosol] -> cholesterol [endoplasmic reticulum]
   Rhea 39750, 39747 Closed in the default model.

3534. MAR04321
   fructose [cytosol] -> fructose [extracellular]
   Genes: SLC2A9 or SLC2A11 or SLC2A8 or SLC2A5 or SLC2A2 or SLC2A7
   Evidence: PMID 12750891
   MetaNetX MNXR99663 Closed in the default model.

3535. MAR08872
   fructose [extracellular] + Na+ [extracellular] -> fructose [cytosol] + Na+ [cytosol]
   Genes: SLC5A9
   MetaNetX MNXR99667 Closed in the default model.

3536. MAR04844, EC 2.3.1.85
   adenosine [cytosol] + inosine [extracellular] -> adenosine [extracellular] + inosine [cytosol]
   Genes: FASN
   Evidence: PMID 1550832, 8438778
   MetaNetX MNXR105392 Closed in the default model.

3537. MAR04845
   adenosine [extracellular] + Na+ [extracellular] -> adenosine [cytosol] + Na+ [cytosol]
   Genes: SLC28A2 or SLC28A1 or SLC28A3
   Evidence: PMID 12856181, 10772724
   MetaNetX MNXR95462 Closed in the default model.

3538. MAR05032
   adenosine [cytosol] -> adenosine [extracellular]
   Genes: SLC29A1 or SLC29A4 or SLC29A2
   Evidence: PMID 12838422, 12006583, 14747464, 16595656, 17187757, 17279066, 7479738
   MetaNetX MNXR95460 Closed in the default model.

3539. MAR06355
   adenosine [extracellular] + 2 Na+ [extracellular] -> adenosine [cytosol] + 2 Na+ [cytosol]
   Genes: SLC28A3
   Evidence: PMID 12856181
   MetaNetX MNXR95463 Closed in the default model.

3540. MAR05031
   adenosine [cytosol] <-> adenosine [mitochondria]
   Genes: SLC29A1
   Evidence: PMID 12838422, 12006583, 14747464, 16595656, 17187757, 17279066, 7479738
   MetaNetX MNXR95460

3541. MAR07714
   adenosine [cytosol] <-> adenosine [lysosome]
   Genes: SLC29A3
   MetaNetX MNXR95460

3542. Adenosine Transport Cnt3
   adenosine [extracellular] + H+ [extracellular] <-> adenosine [cytosol] + H+ [cytosol]
   Genes: SLC29A4 or SLC28A3
   Rhea 29990, 29987; MetaNetX MNXR95461

3543. MAR05042
   inosine [cytosol] -> inosine [extracellular]
   Genes: SLC29A1 or SLC29A2
   Evidence: PMID 12838422, 12006583, 14747464, 16595656, 17187757, 17279066, 7479738
   MetaNetX MNXR100849 Closed in the default model.

3544. MAR06353
   inosine [extracellular] + Na+ [extracellular] -> inosine [cytosol] + Na+ [cytosol]
   Genes: SLC28A2 or SLC28A3
   Evidence: PMID 12856181, 10772724
   MetaNetX MNXR100851 Closed in the default model.

3545. MAR06357
   inosine [extracellular] + 2 Na+ [extracellular] -> inosine [cytosol] + 2 Na+ [cytosol]
   Genes: SLC28A3
   Evidence: PMID 12856181
   MetaNetX MNXR100852 Closed in the default model.

3546. Inosine Transport in via Proton Symport, Reversible
   H+ [extracellular] + inosine [extracellular] -> H+ [cytosol] + inosine [cytosol]
   Genes: SLC28A3
   Rhea 29214, 29211; MetaNetX MNXR100850 Closed in the default model.

3547. MAR04861
   inositol [cytosol] <-> inositol [extracellular]
   Genes: SLC2A13
   Evidence: PMID 10785372, 1313850, 1992775, 3085711, 7822436, 8240303
   Rhea 60367, 60364; MetaNetX MNXR100841

3548. MAR08911
   inositol [extracellular] + Na+ [extracellular] -> inositol [cytosol] + Na+ [cytosol]
   Genes: SLC5A3
   MetaNetX MNXR100840 Closed in the default model.

3549. MAR04860
   inositol [cytosol] -> inositol [endoplasmic reticulum]
   Evidence: PMID 10785372, 1313850, 1992775, 3085711, 7822436, 8240303
   MetaNetX MNXR100848 Closed in the default model.

3550. MAR08912
   inositol [extracellular] + 2 Na+ [extracellular] -> inositol [cytosol] + 2 Na+ [cytosol]
   Genes: SLC5A11 or SLC5A3
   MetaNetX MNXR100847 Closed in the default model.

3551. MAR09611
   H+ [extracellular] + inositol [extracellular] -> H+ [cytosol] + inositol [cytosol]
   Genes: SLC2A13 Closed in the default model.

3552. MAR04958
   ribose [cytosol] <-> ribose [extracellular]
   Evidence: PMID 15234337
   MetaNetX MNXR104036

3553. Ribose Transport in via Proton Symporter
   H+ [extracellular] + ribose [extracellular] -> H+ [cytosol] + ribose [cytosol]
   Evidence: PMID 15234337
   MetaNetX MNXR104037 Closed in the default model.

3554. MAR04983
   Na+ [extracellular] + thymidine [extracellular] -> Na+ [cytosol] + thymidine [cytosol]
   Genes: SLC28A1
   Evidence: PMID 12856181, 10772724
   MetaNetX MNXR104819 Closed in the default model.

3555. MAR05034
   thymidine [cytosol] <-> thymidine [extracellular]
   Genes: SLC29A1 or SLC29A2
   Evidence: PMID 12838422, 12006583, 14747464, 16595656, 17187757, 17279066, 7479738
   MetaNetX MNXR104821

3556. MAR06356
   2 Na+ [extracellular] + thymidine [extracellular] -> 2 Na+ [cytosol] + thymidine [cytosol]
   Genes: SLC28A3
   Evidence: PMID 12856181
   MetaNetX MNXR104820 Closed in the default model.

3557. MAR05033
   thymidine [cytosol] -> thymidine [mitochondria]
   Genes: SLC29A1
   Evidence: PMID 12838422, 12006583, 14747464, 16595656, 17187757, 17279066, 7479738
   MetaNetX MNXR104821 Closed in the default model.

3558. MAR07726
   thymidine [cytosol] <-> thymidine [lysosome]
   Genes: SLC29A3
   MetaNetX MNXR104821

3559. Thymidine Transport in via Proton Symport Reversible
   H+ [extracellular] + thymidine [extracellular] -> H+ [cytosol] + thymidine [cytosol]
   Genes: SLC28A3
   Rhea 29958, 29955; MetaNetX MNXR104818 Closed in the default model.

3560. MAR04989
   nicotinate [cytosol] <-> nicotinate [extracellular]
   Evidence: PMID 17928533
   MetaNetX MNXR101808

3561. Transport of Nicotinate
   H+ [extracellular] + nicotinate [extracellular] -> H+ [cytosol] + nicotinate [cytosol]
   Genes: SLC22A13
   Evidence: PMID 18411268, 15728713
   MetaNetX MNXR101858 Closed in the default model.

3562. Nicotinate Transport by Smct1
   Na+ [extracellular] + nicotinate [extracellular] -> Na+ [cytosol] + nicotinate [cytosol]
   Genes: SLC5A8 Closed in the default model.

3563. MAR04992
   creatine [cytosol] <-> creatine [extracellular]
   Genes: SLC6A8
   Evidence: PMID 11165387, 12110547, 12145274, 15918910, 3896131, 9386672
   MetaNetX MNXR96886

3564. MAR08429
   creatine [extracellular] + 2 Na+ [extracellular] -> creatine [cytosol] + 2 Na+ [cytosol]
   Genes: SLC6A8
   MetaNetX MNXR96886 Closed in the default model.

3565. MAR08428
   creatine [cytosol] -> creatine [mitochondria]
   MetaNetX MNXR96892 Closed in the default model.

3566. MAR05003
   cytidine [cytosol] <-> cytidine [extracellular]
   Genes: SLC29A1 or SLC29A2
   Evidence: PMID 12838422, 12006583, 14747464, 16595656, 17187757, 17279066, 7479738
   MetaNetX MNXR97043

3567. MAR05038
   cytidine [extracellular] + Na+ [extracellular] -> cytidine [cytosol] + Na+ [cytosol]
   Genes: SLC28A1
   Evidence: PMID 12856181, 10772724
   MetaNetX MNXR97045 Closed in the default model.

3568. MAR07723
   cytidine [cytosol] <-> cytidine [mitochondria]
   Genes: SLC29A1
   MetaNetX MNXR97043

3569. MAR08447
   cytidine [cytosol] <-> cytidine [nucleus]
   MetaNetX MNXR97047

3570. MAR07722
   cytidine [cytosol] <-> cytidine [lysosome]
   Genes: SLC29A3
   MetaNetX MNXR97043

3571. MAR06361
   cytidine [extracellular] + 2 Na+ [extracellular] -> cytidine [cytosol] + 2 Na+ [cytosol]
   Genes: SLC28A3
   Evidence: PMID 12856181
   MetaNetX MNXR97046 Closed in the default model.

3572. Cytidine Transport in via Proton Symport, Reversible
   cytidine [extracellular] + H+ [extracellular] -> cytidine [cytosol] + H+ [cytosol]
   Genes: SLC28A3
   Rhea 29986, 29983; MetaNetX MNXR97044 Closed in the default model.

3573. MAR05008
   deoxyuridine [cytosol] <-> deoxyuridine [extracellular]
   Genes: SLC29A1 or SLC29A2
   Evidence: PMID 12838422, 12006583, 14747464, 16595656, 17187757, 17279066, 7479738
   MetaNetX MNXR97819

3574. MAR06352
   deoxyuridine [extracellular] + Na+ [extracellular] -> deoxyuridine [cytosol] + Na+ [cytosol]
   Genes: SLC28A2 or SLC28A1 or SLC28A3
   Evidence: PMID 12856181, 10772724
   MetaNetX MNXR106295 Closed in the default model.

3575. MAR08868
   deoxyuridine [cytosol] <-> deoxyuridine [nucleus]
   MetaNetX MNXR97822

3576. MAR06362
   deoxyuridine [extracellular] + 2 Na+ [extracellular] -> deoxyuridine [cytosol] + 2 Na+ [cytosol]
   Genes: SLC28A3
   Evidence: PMID 12856181 Closed in the default model.

3577. MAR05013
   spermine [cytosol] -> spermine [extracellular]
   Genes: SLC22A1
   Evidence: PMID 1526979 Closed in the default model.

3578. Spermine Transport via Proton Antiport
   H+ [cytosol] + spermine [extracellular] <-> H+ [extracellular] + spermine [cytosol]
   Evidence: PMID 21749716
   MetaNetX MNXR104501

3579. MAR05021
   ascorbate [extracellular] + Na+ [extracellular] -> ascorbate [cytosol] + Na+ [cytosol]
   Genes: SLC23A2 or SLC23A1
   Evidence: PMID 14977409
   MetaNetX MNXR96049 Closed in the default model.

3580. MAR08618
   ascorbate [cytosol] -> ascorbate [extracellular]
   MetaNetX MNXR96048 Closed in the default model.

3581. MAR06275
   ascorbate [extracellular] + 2 Na+ [extracellular] -> ascorbate [cytosol] + 2 Na+ [cytosol]
   Genes: SLC23A2 or SLC23A1
   Evidence: PMID 12845532
   MetaNetX MNXR96050 Closed in the default model.

3582. Transport of L-Ascorbate by Svct1 Or Svct2 Transporter
   ascorbate [extracellular] + ATP [cytosol] + H2O [cytosol] + 2 Na+ [extracellular] -> ADP [cytosol] + ascorbate [cytosol] + H+ [cytosol] + 2 Na+ [cytosol] + Pi [cytosol]
   Genes: SLC23A2 or SLC23A1
   Evidence: PMID 18094143, 11396616, 17222174
   MetaNetX MNXR96046 Closed in the default model.

3583. MAR05035
   uridine [cytosol] <-> uridine [extracellular]
   Genes: SLC29A1 or SLC29A2
   Evidence: PMID 12838422, 12006583, 14747464, 16595656, 17187757, 17279066, 7479738
   MetaNetX MNXR105165

3584. MAR06351
   Na+ [extracellular] + uridine [extracellular] -> Na+ [cytosol] + uridine [cytosol]
   Genes: SLC28A2 or SLC28A1
   Evidence: PMID 12856181, 10772724
   MetaNetX MNXR105167 Closed in the default model.